# Teichoic acid biosynthesis - Corynebacterium pseudotuberculosis P54B96
KEGG pathway cpp00552
Organism: Corynebacterium pseudotuberculosis P54B96 (Prokaryotes > Bacteria > Actinomycetota > Corynebacterium)
Derived from the reference map by orthology, which does not show that the pathway is active here.
Class: Metabolism > Glycan biosynthesis and metabolism

[Reactions]
- di-trans,poly-cis-Undecaprenyl diphosphate => di-trans,poly-cis-Undecaprenyl phosphate. di-trans,poly-cis-Undecaprenyl diphosphate + H2O <=> di-trans,poly-cis-Undecaprenyl phosphate + Orthophosphate (R05627, EC 3.6.1.27). Catalysed by undecaprenyl-diphosphatase: uppP (CpP54B96_1069); undecaprenyl-diphosphatase: CpP54B96_1994.
- UDP-N-acetyl-D-glucosamine + di-trans,poly-cis-Undecaprenyl phosphate => N-Acetyl-alpha-D-glucosaminyl-diphospho-ditrans,octacis-undecaprenol. UDP-N-acetyl-D-glucosamine + di-trans,poly-cis-Undecaprenyl phosphate <=> N-Acetyl-alpha-D-glucosaminyl-diphospho-ditrans,octacis-undecaprenol + UMP (R12859, EC 2.7.8.33). Catalysed by UDP-GlcNAc:undecaprenyl-phosphate/decaprenyl-phosphate GlcNAc-1-phosphate transferase: rfe (CpP54B96_0852).
